# Nitrogen cycle - Mycobacterium sp. MCS
KEGG pathway mmc01310
Organism: Mycobacterium sp. MCS (Prokaryotes > Bacteria > Actinomycetota > Mycobacterium)
Projected from a reference pathway through KEGG orthologs, so not all of it need apply to this organism.
Class: Pathway map

[Dissimilatory nitrate reduction, nitrate => ammonia (module M00530, complete in this genome)]
Step 1: Nitrate => Nitrite. Nitrite + Acceptor + H2O <=> Nitrate + Reduced acceptor (R00798, EC 1.7.99.-). Catalysed by nitrate reductase / nitrite oxidoreductase, alpha subunit: Mmcs_1263; nitrate reductase / nitrite oxidoreductase, beta subunit: Mmcs_1262; nitrate reductase gamma subunit: Mmcs_1260. Alternatively: Nitrate + Hydroquinone <=> Nitrite + Quinone + H2O (R09497, EC 1.7.5.1). Catalysed by nitrate reductase / nitrite oxidoreductase, alpha subunit: Mmcs_1263; nitrate reductase / nitrite oxidoreductase, beta subunit: Mmcs_1262; nitrate reductase gamma subunit: Mmcs_1260.
Step 2: Nitrite => Ammonia. Ammonia + 3 NAD+ + 2 H2O <=> Nitrite + 3 NADH + 3 H+ (R00787, EC 1.7.1.15, 1.7.1.4). Catalysed by nitrite reductase (NADH) large subunit: Mmcs_0258; nitrite reductase (NADH) small subunit: Mmcs_0259; nitrite reductase [NAD(P)H] small subunit: Mmcs_3232; nitrite reductase [NAD(P)H] large subunit: Mmcs_3231.

[Further reactions]
- Nitric oxide => Nitrous oxide. 2 Nitric oxide + 2 Ferrocytochrome c + 2 H+ <=> Nitrous oxide + 2 Ferricytochrome c + H2O (R00294, EC 1.7.2.5). Catalysed by nitric oxide reductase subunit B: Mmcs_1569.

[Modules complete in this genome]
- Dissimilatory nitrate reduction, nitrate => ammonia (M00530)
